SRR9222442.asm1 (Gibbons-Lab/2021_microbiome_course_data): Glycerophospholipid metabolism
Organism: an organism or community that the file does not name
152 reactions and 26 genes.
The model file names no subsystems; reactions are grouped by the subsystem or pathway that their identifiers have in BiGG, VMH, KEGG or MetaCyc, so a group may be only a fragment of its pathway.

1. 2 acyl acyl carrier protein glycerophospho glycerol acyltransferase  n C160 (2AACLPGT161)
   2-Acyl-sn-glycero-3-phosphoglycerol (n-C16:1) + Cis-hexadec-9-enoyl-[acyl-carrier protein] (n-C16:1) => Acyl carrier protein + Phosphatidylglycerol (dihexadec-9-enoyl, n-C16:1)  (cytosol)
   Genes: k141_436_58

2. 2 acyl acyl carrier protein glycerophospho glycerol acyltransferase  n C160 (2AACLPPEAT161)
   2-Acyl-sn-glycero-3-phosphoethanolamine (n-C16:1) + Cis-hexadec-9-enoyl-[acyl-carrier protein] (n-C16:1) => Acyl carrier protein + Phosphatidylethanolamine (dihexadec-9enoyl, n-C16:1)  (cytosol)
   Genes: k141_436_58

3. 2-acyl-glycerophospho-ethanolamine acyltransferase (n-C14:0) (2AGPEAT140)
   2-Acyl-sn-glycero-3-phosphoethanolamine (n-C14:0) + ATP + Tetradecanoate (n-C14:0) => AMP + Phosphatidylethanolamine (ditetradecanoyl, n-C14:0) + Diphosphate  (cytosol)
   Genes: k141_299_47 or k141_436_57

4. 2-acyl-glycerophospho-ethanolamine acyltransferase (n-C16:0) (2AGPEAT160), EC 2.3.1.40
   2-Acyl-sn-glycero-3-phosphoethanolamine (n-C16:0) + ATP + Hexadecanoate (n-C16:0) => AMP + Phosphatidylethanolamine (dihexadecanoyl, n-C16:0) + Diphosphate  (cytosol)
   Genes: k141_299_47 or k141_436_57

5. 2-acyl-glycerophospho-ethanolamine acyltransferase (n-C18:0) (2AGPEAT180), EC 2.3.1.40
   2-Acyl-sn-glycero-3-phosphoethanolamine (n-C18:0) + ATP + Octadecanoate (n-C18:0) => AMP + Phosphatidylethanolamine (dioctadecanoyl, n-C18:0) + Diphosphate  (cytosol)
   Genes: k141_299_47 or k141_436_57

6. 2-acyl-glycerophospho-ethanolamine acyltransferase (n-C18:1) (2AGPEAT181)
   2-Acyl-sn-glycero-3-phosphoethanolamine (n-C18:1) + ATP + Octadecenoate (n-C18:1) => AMP + Phosphatidylethanolamine (dioctadec-11-enoyl, n-C18:1) + Diphosphate  (cytosol)
   Genes: k141_299_47 or k141_436_57

7. 2-acyl-glycerophospho-glycerol acyltransferase (n-C14:0) (2AGPGAT140)
   2-Acyl-sn-glycero-3-phosphoglycerol (n-C14:0) + ATP + Tetradecanoate (n-C14:0) => AMP + Phosphatidylglycerol (ditetradecanoyl, n-C14:0) + Diphosphate  (cytosol)
   Genes: k141_299_47 or k141_436_57

8. 2-acyl-glycerophospho-glycerol acyltransferase (n-C16:0) (2AGPGAT160)
   2-Acyl-sn-glycero-3-phosphoglycerol (n-C16:0) + ATP + Hexadecanoate (n-C16:0) => AMP + Phosphatidylglycerol (dihexadecanoyl, n-C16:0) + Diphosphate  (cytosol)
   Genes: k141_299_47 or k141_436_57

9. Cardiolipin synthase (n-C16:0) (CLPNS160)
   2 Phosphatidylglycerol (dihexadecanoyl, n-C16:0) <=> Cardiolipin (tetrahexadecanoyl, n-C16:0) + Glycerol  (cytosol)
   Genes: k141_645_370

10. 2-acyl-glycerophospho-glycerol acyltransferase (n-C18:0) (2AGPGAT180)
   2-Acyl-sn-glycero-3-phosphoglycerol (n-C18:0) + ATP + Octadecanoate (n-C18:0) => AMP + Phosphatidylglycerol (dioctadecanoyl, n-C18:0) + Diphosphate  (cytosol)
   Genes: k141_299_47 or k141_436_57

11. 2-acyl-glycerophospho-glycerol acyltransferase (n-C18:1) (2AGPGAT181)
   2-Acyl-sn-glycero-3-phosphoglycerol (n-C18:1) + ATP + Octadecenoate (n-C18:1) => AMP + Phosphatidylglycerol (dioctadec-11-enoyl, n-C18:1) + Diphosphate  (cytosol)
   Genes: k141_299_47 or k141_436_57

12. Acyl-(acyl carrier protein):phosphate acyltransferase (C12:0) (ACPPAT120)
   Dodecanoyl-ACP (n-C12:0ACP) + H+ + Phosphate => Acyl carrier protein + Dodecanoly-phosphate (n-C12:0)  (cytosol)
   Genes: k141_681_212 or (k141_681_208 and k141_681_212)

13. Acyl-phosphate:glycerol-3-phosphate acyltransferase (C12:0) (APG3PAT120)
   Dodecanoly-phosphate (n-C12:0) + Glycerol 3-phosphate => 1-dodecanoyl-sn-glycerol 3-phosphate + H+ + Phosphate  (cytosol)
   Genes: k141_47_70

14. 1-tetradecanoyl-sn-glycerol 3-phosphate O-acyltransferase (n-C12:0) (AGPAT120), EC 2.3.1.51
   1-dodecanoyl-sn-glycerol 3-phosphate + Dodecanoyl-ACP (n-C12:0ACP) => Acyl carrier protein + 1,2-didodecanoyl-sn-glycerol 3-phosphate  (cytosol)
   Genes: k141_47_88

15. CDP-diacylglycerol synthetase (n-C12:0) (DASYN120), EC 2.7.7.41
   CTP + H+ + 1,2-didodecanoyl-sn-glycerol 3-phosphate => CDP-1,2-didodecanoylglycerol + Diphosphate  (cytosol)
   Genes: k141_47_150 or k141_613_145

16. Phosphatidylglycerol synthase (n-C12:0) (PGSA120), EC 2.7.8.5
   CDP-1,2-didodecanoylglycerol + Glycerol 3-phosphate => CMP + H+ + Phosphatidylglycerophosphate (didodecanoyl, n-C12:0)  (cytosol)
   Genes: k141_645_206

17. Phosphatidylglycerol phosphate phosphatase (n-C14:0) (PGPP120), EC 3.1.3.27
   H2O + Phosphatidylglycerophosphate (didodecanoyl, n-C12:0) => Phosphatidylglycerol (didodecanoyl, n-C12:0) + Phosphate  (cytosol)
   Genes: k141_645_404

18. Phosphatidylserine syntase (n-C12:0) (PSSA120), EC 2.7.8.8
   CDP-1,2-didodecanoylglycerol + L-Serine => CMP + H+ + Phosphatidylserine (didodecanoyl, n-C12:0)  (cytosol)
   Genes: k141_811_2

19. Phosphatidylserine decarboxylase (n-C12:0) (PSD120), EC 4.1.1.65
   H+ + Phosphatidylserine (didodecanoyl, n-C12:0) => CO2 + Phosphatidylethanolamine (didodecanoyl, n-C12:0)  (cytosol)
   Genes: k141_274_93

20. Phosphatidate phosphatase (n-C12:0) (PAPA120)
   H2O + 1,2-didodecanoyl-sn-glycerol 3-phosphate => 1,2-Diacyl-sn-glycerol (didodecanoyl, n-C12:0) + Phosphate  (cytosol)
   Genes: k141_645_404

21. Diacylglycerol kinase (n-C12:0) (DAGK120)
   1,2-Diacyl-sn-glycerol (didodecanoyl, n-C12:0) + ATP => ADP + H+ + 1,2-didodecanoyl-sn-glycerol 3-phosphate  (cytosol)
   Genes: k141_2_176

22. Acyl-(acyl carrier protein):phosphate acyltransferase (C14:1) (ACPPAT141)
   H+ + Phosphate + Cis-tetradec-7-enoyl-[acyl-carrier protein] (n-C14:1) => Acyl carrier protein + Tetradecanoyl-phosphate (n-C14:1)  (cytosol)
   Genes: k141_681_212 or (k141_681_208 and k141_681_212)

23. Acyl-phosphate:glycerol-3-phosphate acyltransferase (C14:1) (APG3PAT141)
   Glycerol 3-phosphate + Tetradecanoyl-phosphate (n-C14:1) => 1-tetradec-7-enoyl-sn-glycerol 3-phosphate + H+ + Phosphate  (cytosol)
   Genes: k141_47_70

24. 1-tetradec-7-enoyl-sn-glycerol 3-phosphate O-acyltransferase (n-C14:1) (AGPAT141), EC 2.3.1.51
   1-tetradec-7-enoyl-sn-glycerol 3-phosphate + Cis-tetradec-7-enoyl-[acyl-carrier protein] (n-C14:1) => Acyl carrier protein + 1,2-ditetradec-7-enoyl-sn-glycerol 3-phosphate  (cytosol)
   Genes: k141_47_88

25. CDP-diacylglycerol synthetase (n-C14:1) (DASYN141), EC 2.7.7.41
   CTP + H+ + 1,2-ditetradec-7-enoyl-sn-glycerol 3-phosphate => CDP-1,2-ditetradec-7-enoylglycerol + Diphosphate  (cytosol)
   Genes: k141_47_150 or k141_613_145

26. Phosphatidylglycerol synthase (n-C14:1) (PGSA141)
   CDP-1,2-ditetradec-7-enoylglycerol + Glycerol 3-phosphate => CMP + H+ + Phosphatidylglycerophosphate (ditetradec-7-enoyl, n-C14:1)  (cytosol)
   Genes: k141_645_206

27. Phosphatidylglycerol phosphate phosphatase (n-C14:1) (PGPP141)
   H2O + Phosphatidylglycerophosphate (ditetradec-7-enoyl, n-C14:1) => Phosphatidylglycerol (ditetradec-7-enoyl, n-C14:1) + Phosphate  (cytosol)
   Genes: k141_645_404

28. Phosphatidylserine syntase (n-C14:1) (PSSA141)
   CDP-1,2-ditetradec-7-enoylglycerol + L-Serine => CMP + H+ + Phosphatidylserine (ditetradec-7-enoyl, n-C14:1)  (cytosol)
   Genes: k141_811_2

29. Phosphatidylserine decarboxylase (n-C14:1) (PSD141)
   H+ + Phosphatidylserine (ditetradec-7-enoyl, n-C14:1) => CO2 + Phosphatidylethanolamine (ditetradec-7-enoyl, n-C14:1)  (cytosol)
   Genes: k141_274_93

30. Phosphatidate phosphatase (n-C14:1) (PAPA141)
   H2O + 1,2-ditetradec-7-enoyl-sn-glycerol 3-phosphate => 1,2-Diacyl-sn-glycerol (ditetradec-7-enoyl, n-C14:1) + Phosphate  (cytosol)
   Genes: k141_645_404

31. Diacylglycerol kinase (n-C14:1) (DAGK141)
   1,2-Diacyl-sn-glycerol (ditetradec-7-enoyl, n-C14:1) + ATP => ADP + H+ + 1,2-ditetradec-7-enoyl-sn-glycerol 3-phosphate  (cytosol)
   Genes: k141_2_176

32. Acyl-(acyl carrier protein):phosphate acyltransferase (C16:1) (ACPPAT161)
   H+ + Cis-hexadec-9-enoyl-[acyl-carrier protein] (n-C16:1) + Phosphate => Acyl carrier protein + Hexadecanoyl-phosphate (n-C16:1)  (cytosol)
   Genes: k141_681_212 or (k141_681_208 and k141_681_212)

33. Acyl-phosphate:glycerol-3-phosphate acyltransferase (C16:1) (APG3PAT161)
   Glycerol 3-phosphate + Hexadecanoyl-phosphate (n-C16:1) => 1-hexadec-9-enoyl-sn-glycerol 3-phosphate + H+ + Phosphate  (cytosol)
   Genes: k141_47_70

34. 1-hexadec-7-enoyl-sn-glycerol 3-phosphate O-acyltransferase (n-C16:1) (AGPAT161), EC 2.3.1.51
   1-hexadec-9-enoyl-sn-glycerol 3-phosphate + Cis-hexadec-9-enoyl-[acyl-carrier protein] (n-C16:1) => Acyl carrier protein + 1,2-dihexadec-9-enoyl-sn-glycerol 3-phosphate  (cytosol)
   Genes: k141_47_88

35. CDP-diacylglycerol synthetase (n-C16:1) (DASYN161), EC 2.7.7.41
   CTP + H+ + 1,2-dihexadec-9-enoyl-sn-glycerol 3-phosphate => CDP-1,2-dihexadec-9-enoylglycerol + Diphosphate  (cytosol)
   Genes: k141_47_150 or k141_613_145

36. Phosphatidylglycerol synthase (n-C16:1) (PGSA161), EC 2.7.8.5
   CDP-1,2-dihexadec-9-enoylglycerol + Glycerol 3-phosphate => CMP + H+ + Phosphatidylglycerophosphate (dihexadec-9-enoyl, n-C16:1)  (cytosol)
   Genes: k141_645_206

37. Phosphatidylglycerol phosphate phosphatase (n-C16:1) (PGPP161), EC 3.1.3.27
   H2O + Phosphatidylglycerophosphate (dihexadec-9-enoyl, n-C16:1) => Phosphatidylglycerol (dihexadec-9-enoyl, n-C16:1) + Phosphate  (cytosol)
   Genes: k141_645_404

38. Phosphatidylserine syntase (n-C16:1) (PSSA161), EC 2.7.8.8
   CDP-1,2-dihexadec-9-enoylglycerol + L-Serine => CMP + H+ + Phosphatidylserine (dihexadec-9-enoyl, n-C16:1)  (cytosol)
   Genes: k141_811_2

39. Phosphatidylserine decarboxylase (n-C16:1) (PSD161), EC 4.1.1.65
   H+ + Phosphatidylserine (dihexadec-9-enoyl, n-C16:1) => CO2 + Phosphatidylethanolamine (dihexadec-9enoyl, n-C16:1)  (cytosol)
   Genes: k141_274_93

40. Phosphatidate phosphatase (n-C16:1) (PAPA161)
   H2O + 1,2-dihexadec-9-enoyl-sn-glycerol 3-phosphate => 1,2-Diacyl-sn-glycerol (dihexadec-9-enoyl, n-C16:1) + Phosphate  (cytosol)
   Genes: k141_645_404

41. Diacylglycerol kinase (n-C16:1) (DAGK161)
   1,2-Diacyl-sn-glycerol (dihexadec-9-enoyl, n-C16:1) + ATP => ADP + H+ + 1,2-dihexadec-9-enoyl-sn-glycerol 3-phosphate  (cytosol)
   Genes: k141_2_176

42. Aldose reductase (acetol) (ALR4x)
   Acetol cytosol + H+ + NADH => (R)-Propane-1,2-diol + NAD+  (cytosol)
   Genes: k141_1099_38

43. Glycerophosphodiester phosphodiesterase (Glycerophosphocholine) (GPDDA1), EC 3.1.4.2, 3.1.4.46
   Sn-Glycero-3-phosphocholine + H2O => Choline + Glycerol 3-phosphate + H+  (cytosol)
   Genes: k141_1099_33 or k141_834_103

44. Glycerol-3-phosphate acyltransferase (C12:0) (G3PAT120), EC 2.3.1.15
   Dodecanoyl-ACP (n-C12:0ACP) + Glycerol 3-phosphate => 1-dodecanoyl-sn-glycerol 3-phosphate + Acyl carrier protein  (cytosol)
   Genes: k141_2_177 or (k141_2_177 and k141_681_208)

45. Glycerol-3-phosphate acyltransferase (C14:1) (G3PAT141), EC 2.3.1.15
   Glycerol 3-phosphate + Cis-tetradec-7-enoyl-[acyl-carrier protein] (n-C14:1) => 1-tetradec-7-enoyl-sn-glycerol 3-phosphate + Acyl carrier protein  (cytosol)
   Genes: k141_2_177 or (k141_2_177 and k141_681_208)

46. Glycerol-3-phosphate acyltransferase (C16:1) (G3PAT161), EC 2.3.1.15
   Glycerol 3-phosphate + Cis-hexadec-9-enoyl-[acyl-carrier protein] (n-C16:1) => 1-hexadec-9-enoyl-sn-glycerol 3-phosphate + Acyl carrier protein  (cytosol)
   Genes: k141_2_177 or (k141_2_177 and k141_681_208)

47. Glycerol 3 phosphate dehydrogenase  NAD (G3PD1ir), EC 1.1.1.8, 1.1.1.94
   Dihydroxyacetone phosphate + H+ + NADH <=> Glycerol 3-phosphate + NAD+  (cytosol)
   Genes: k141_111_69

48. Glycerol 3 phosphate dehydrogenase  menaquinone 7 (G3PD4)
   Glycerol 3-phosphate + Menaquinone 7 => Dihydroxyacetone phosphate + Menaquinol 7  (cytosol)
   Genes: k141_794_107

49. Phosphatidylglycerol synthase (n-C14:0) (PGSA140)
   CDP-1,2-ditetradecanoylglycerol + Glycerol 3-phosphate => CMP + H+ + Phosphatidylglycerophosphate (ditetradecanoyl, n-C14:0)  (cytosol)
   Genes: k141_645_206

50. Phosphatidylglycerol phosphate phosphatase (n-C14:0) (PGPP140)
   H2O + Phosphatidylglycerophosphate (ditetradecanoyl, n-C14:0) => Phosphatidylglycerol (ditetradecanoyl, n-C14:0) + Phosphate  (cytosol)
   Genes: k141_645_404

51. Phosphatidylglycerol synthase (n-C16:0) (PGSA160), EC 2.7.8.5
   CDP-1,2-dihexadecanoylglycerol + Glycerol 3-phosphate => CMP + H+ + Phosphatidylglycerophosphate (dihexadecanoyl, n-C16:0)  (cytosol)
   Genes: k141_645_206

52. Phosphatidylglycerol phosphate phosphatase (n-C16:0) (PGPP160), EC 3.1.3.27
   H2O + Phosphatidylglycerophosphate (dihexadecanoyl, n-C16:0) => Phosphatidylglycerol (dihexadecanoyl, n-C16:0) + Phosphate  (cytosol)
   Genes: k141_645_404

53. Phosphatidylglycerol synthase (n-C18:0) (PGSA180), EC 2.7.8.5
   CDP-1,2-dioctadecanoylglycerol + Glycerol 3-phosphate => CMP + H+ + Phosphatidylglycerophosphate (dioctadecanoyl, n-C18:0)  (cytosol)
   Genes: k141_645_206

54. Phosphatidylglycerol phosphate phosphatase (n-C18:0) (PGPP180), EC 3.1.3.27
   H2O + Phosphatidylglycerophosphate (dioctadecanoyl, n-C18:0) => Phosphatidylglycerol (dioctadecanoyl, n-C18:0) + Phosphate  (cytosol)
   Genes: k141_645_404

55. Phosphatidylglycerol synthase (n-C18:1) (PGSA181), EC 2.7.8.5
   CDP-1,2-dioctadec-11-enoylglycerol + Glycerol 3-phosphate => CMP + H+ + Phosphatidylglycerophosphate (dioctadec-11-enoyl, n-C18:1)  (cytosol)
   Genes: k141_645_206

56. Phosphatidylglycerol phosphate phosphatase (n-C18:1) (PGPP181), EC 3.1.3.27
   H2O + Phosphatidylglycerophosphate (dioctadec-11-enoyl, n-C18:1) => Phosphatidylglycerol (dioctadec-11-enoyl, n-C18:1) + Phosphate  (cytosol)
   Genes: k141_645_404

57. Glycerophosphodiester phosphodiesterase (Glycerophosphocholine) (GPDDA1pp), EC 3.1.4.2, 3.1.4.46
   Sn-Glycero-3-phosphocholine + H2O => Choline + Glycerol 3-phosphate + H+  (periplasm)
   Genes: k141_1099_33

58. Glycerophosphodiester phosphodiesterase (Glycerophosphoserine) (GPDDA3), EC 3.1.4.46
   Glycerophosphoserine + H2O => Glycerol 3-phosphate + H+ + L-Serine  (cytosol)
   Genes: k141_1099_33

59. Glycerophosphodiester phosphodiesterase (Glycerophosphoserine) (GPDDA3pp), EC 3.1.4.46
   Glycerophosphoserine + H2O => Glycerol 3-phosphate + H+ + L-Serine  (periplasm)
   Genes: k141_1099_33

60. Glycerophosphodiester phosphodiesterase (Glycerophosphoinositol) (GPDDA5), EC 3.1.4.44
   Sn-Glycero-3-phospho-1-inositol + H2O => Glycerol 3-phosphate + H+ + Myo-Inositol  (cytosol)
   Genes: k141_1099_33

61. Glycerophosphodiester phosphodiesterase (Glycerophosphoinositol) (GPDDA5pp), EC 3.1.4.44
   Sn-Glycero-3-phospho-1-inositol + H2O => Glycerol 3-phosphate + H+ + Myo-Inositol  (periplasm)
   Genes: k141_1099_33

62. Lysophospholipase L2 (2-acylglycerophosphotidate, n-C12:0) (LPLIPAL2A120), EC 3.1.1.5
   2-dodecanoyl-sn-glycerol 3-phosphate + H2O => Dodecanoate (n-C12:0) + Glycerol 3-phosphate + 2 H+  (cytosol)
   Genes: k141_274_101

63. 2-acyl-glycerophospho-ethanolamine acyltransferase (n-C12:0) (2AGPEAT120)
   2-Acyl-sn-glycero-3-phosphoethanolamine (n-C12:0) + ATP + Dodecanoate (n-C12:0) => AMP + Phosphatidylethanolamine (didodecanoyl, n-C12:0) + Diphosphate  (cytosol)
   Genes: k141_299_47 or k141_436_57

64. 2-acyl-glycerophospho-glycerol acyltransferase (n-C12:0) (2AGPGAT120)
   2-Acyl-sn-glycero-3-phosphoglycerol (n-C12:0) + ATP + Dodecanoate (n-C12:0) => AMP + Phosphatidylglycerol (didodecanoyl, n-C12:0) + Diphosphate  (cytosol)
   Genes: k141_299_47 or k141_436_57

65. Lysophospholipase L2 (2-acylglycerophosphotidate, n-C14:1) (LPLIPAL2A141), EC 3.1.1.5
   2-tetradec-7-enoyl-sn-glycerol 3-phosphate + H2O => Glycerol 3-phosphate + 2 H+ + Tetradecenoate (n-C14:1)  (cytosol)
   Genes: k141_274_101

66. 2-acyl-glycerophospho-ethanolamine acyltransferase (n-C14:1) (2AGPEAT141)
   2-Acyl-sn-glycero-3-phosphoethanolamine (n-C14:1) + ATP + Tetradecenoate (n-C14:1) => AMP + Phosphatidylethanolamine (ditetradec-7-enoyl, n-C14:1) + Diphosphate  (cytosol)
   Genes: k141_299_47 or k141_436_57

67. 2-acyl-glycerophospho-glycerol acyltransferase (n-C14:1) (2AGPGAT141)
   2-Acyl-sn-glycero-3-phosphoglycerol (n-C14:1) + ATP + Tetradecenoate (n-C14:1) => AMP + Phosphatidylglycerol (ditetradec-7-enoyl, n-C14:1) + Diphosphate  (cytosol)
   Genes: k141_299_47 or k141_436_57

68. Lysophospholipase L2 (2-acylglycerophosphotidate, n-C16:1) (LPLIPAL2A161)
   2-hexadec-9-enoyl-sn-glycerol 3-phosphate + H2O => Glycerol 3-phosphate + 2 H+ + Hexadecenoate (n-C16:1)  (cytosol)
   Genes: k141_274_101

69. 2-acyl-glycerophospho-ethanolamine acyltransferase (n-C16:1) (2AGPEAT161)
   2-Acyl-sn-glycero-3-phosphoethanolamine (n-C16:1) + ATP + Hexadecenoate (n-C16:1) => AMP + Phosphatidylethanolamine (dihexadec-9enoyl, n-C16:1) + Diphosphate  (cytosol)
   Genes: k141_299_47 or k141_436_57

70. 2-acyl-glycerophospho-glycerol acyltransferase (n-C16:1) (2AGPGAT161)
   2-Acyl-sn-glycero-3-phosphoglycerol (n-C16:1) + ATP + Hexadecenoate (n-C16:1) => AMP + Phosphatidylglycerol (dihexadec-9-enoyl, n-C16:1) + Diphosphate  (cytosol)
   Genes: k141_299_47 or k141_436_57

71. Lysophospholipase L2 (2-acylglycerophosphoethanolamine, n-C12:0) (LPLIPAL2E120)
   2-Acyl-sn-glycero-3-phosphoethanolamine (n-C12:0) + H2O => Dodecanoate (n-C12:0) + Sn-Glycero-3-phosphoethanolamine + H+  (cytosol)
   Genes: k141_274_101

72. Glycerophosphodiester phosphodiesterase (Glycerophosphoethanolamine) (GPDDA2), EC 3.1.4.2, 3.1.4.46
   Sn-Glycero-3-phosphoethanolamine + H2O => Ethanolamine + Glycerol 3-phosphate + H+  (cytosol)
   Genes: k141_1099_33 or k141_436_47 or k141_834_103

73. Lysophospholipase L2 (2-acylglycerophosphoethanolamine, n-C14:1) (LPLIPAL2E141)
   2-Acyl-sn-glycero-3-phosphoethanolamine (n-C14:1) + H2O => Sn-Glycero-3-phosphoethanolamine + H+ + Tetradecenoate (n-C14:1)  (cytosol)
   Genes: k141_274_101

74. Lysophospholipase L2 (2-acylglycerophosphoethanolamine, n-C16:1) (LPLIPAL2E161)
   2-Acyl-sn-glycero-3-phosphoethanolamine (n-C16:1) + H2O => Sn-Glycero-3-phosphoethanolamine + H+ + Hexadecenoate (n-C16:1)  (cytosol)
   Genes: k141_274_101

75. Lysophospholipase L2 (2-acylglycerophosphoglycerol, n-C12:0) (LPLIPAL2G120)
   2-Acyl-sn-glycero-3-phosphoglycerol (n-C12:0) + H2O => Dodecanoate (n-C12:0) + Glycerophosphoglycerol + H+  (cytosol)
   Genes: k141_274_101

76. Glycerophosphodiester phosphodiesterase (Glycerophosphoglycerol) (GPDDA4), EC 3.1.4.46
   Glycerophosphoglycerol + H2O => Glycerol 3-phosphate + Glycerol + H+  (cytosol)
   Genes: k141_1099_33 or k141_834_103

77. Lysophospholipase L2 (2-acylglycerophosphoglycerol, n-C14:1) (LPLIPAL2G141)
   2-Acyl-sn-glycero-3-phosphoglycerol (n-C14:1) + H2O => Glycerophosphoglycerol + H+ + Tetradecenoate (n-C14:1)  (cytosol)
   Genes: k141_274_101

78. Lysophospholipase L2 (2-acylglycerophosphoglycerol, n-C16:1) (LPLIPAL2G161)
   2-Acyl-sn-glycero-3-phosphoglycerol (n-C16:1) + H2O => Glycerophosphoglycerol + H+ + Hexadecenoate (n-C16:1)  (cytosol)
   Genes: k141_274_101

79. Phosphatidylglycerol phosphate phosphatase (periplasm, n-C14:0) (PGPP120pp), EC 3.1.3.27
   H2O + Phosphatidylglycerophosphate (didodecanoyl, n-C12:0) => Phosphatidylglycerol (didodecanoyl, n-C12:0) + Phosphate  (periplasm)
   Genes: k141_645_404

80. Cardiolipin synthase (periplasmic, n-C12:0) (CLPNS120pp)
   2 Phosphatidylglycerol (didodecanoyl, n-C12:0) <=> Cardiolipin (tetradodecanoyl, n-C12:0) + Glycerol  (periplasm)
   Genes: k141_645_370

81. Cardiolipin hydrolase (periplasm, n-C12:0) (CLPNH120pp)
   Cardiolipin (tetradodecanoyl, n-C12:0) + H2O => H+ + 1,2-didodecanoyl-sn-glycerol 3-phosphate + Phosphatidylglycerol (didodecanoyl, n-C12:0)  (periplasm)

82. Phospholipase A1 (phosphatidate, n-C12:0) (periplasm) (PLIPA1A120pp), EC 3.1.1.32
   H2O + 1,2-didodecanoyl-sn-glycerol 3-phosphate => 2-dodecanoyl-sn-glycerol 3-phosphate + Dodecanoate (n-C12:0)  (periplasm)
   Genes: k141_274_103

83. Phospholipase A2 (phosphatidate, n-C12:0) (periplasm) (PLIPA2A120pp), EC 3.1.1.4
   H2O + 1,2-didodecanoyl-sn-glycerol 3-phosphate => 1-dodecanoyl-sn-glycerol 3-phosphate + Dodecanoate (n-C12:0) + H+  (periplasm)
   Genes: k141_274_103

84. Lysophospholipase L1 (2-acylglycerophosphotidate, n-C12:0) (periplasm) (LPLIPAL1A120pp), EC 3.1.1.5
   1-dodecanoyl-sn-glycerol 3-phosphate + H2O => Dodecanoate (n-C12:0) + Glycerol 3-phosphate + H+  (periplasm)
   Genes: k141_613_120

85. Phospholipase A1 (phosphatidylglycerol, n-C12:0) (periplasm) (PLIPA1G120pp)
   H2O + Phosphatidylglycerol (didodecanoyl, n-C12:0) => 2-Acyl-sn-glycero-3-phosphoglycerol (n-C12:0) + Dodecanoate (n-C12:0) + H+  (periplasm)
   Genes: k141_274_103

86. Phospholipase A2 (phosphatidylglycerol, n-C12:0) (periplasm) (PLIPA2G120pp)
   H2O + Phosphatidylglycerol (didodecanoyl, n-C12:0) => 1-Acyl-sn-glycero-3-phosphoglycerol (n-C12:0) + Dodecanoate (n-C12:0) + H+  (periplasm)
   Genes: k141_274_103

87. Lysophospholipase L1 (2-acylglycerophosphoglycerol, n-C12:0) (periplasm) (LPLIPAL1G120pp)
   1-Acyl-sn-glycero-3-phosphoglycerol (n-C12:0) + H2O => Dodecanoate (n-C12:0) + Glycerophosphoglycerol + H+  (periplasm)
   Genes: k141_613_120

88. Glycerophosphodiester phosphodiesterase (Glycerophosphoglycerol) (GPDDA4pp), EC 3.1.4.46
   Glycerophosphoglycerol + H2O => Glycerol 3-phosphate + Glycerol + H+  (periplasm)
   Genes: k141_1099_33

89. Cardiolipin synthase (periplasmic, n-C14:0) (CLPNS140pp)
   2 Phosphatidylglycerol (ditetradecanoyl, n-C14:0) <=> Cardiolipin (tetratetradecanoyl, n-C14:0) + Glycerol  (periplasm)
   Genes: k141_645_370

90. Cardiolipin hydrolase (periplasm, n-C14:0) (CLPNH140pp)
   Cardiolipin (tetratetradecanoyl, n-C14:0) + H2O => H+ + 1,2-ditetradecanoyl-sn-glycerol 3-phosphate + Phosphatidylglycerol (ditetradecanoyl, n-C14:0)  (periplasm)

91. Phosphatidate phosphatase (periplasmic, n-C14:0) (PAPA140pp)
   H2O + 1,2-ditetradecanoyl-sn-glycerol 3-phosphate => 1,2-Diacyl-sn-glycerol (ditetradecanoyl, n-C14:0) + Phosphate  (periplasm)
   Genes: k141_645_404

92. Phospholipase A1 (phosphatidylglycerol, n-C14:0) (periplasm) (PLIPA1G140pp)
   H2O + Phosphatidylglycerol (ditetradecanoyl, n-C14:0) => 2-Acyl-sn-glycero-3-phosphoglycerol (n-C14:0) + H+ + Tetradecanoate (n-C14:0)  (periplasm)
   Genes: k141_274_103

93. Cardiolipin synthase (periplasmic, n-C14:1) (CLPNS141pp)
   2 Phosphatidylglycerol (ditetradec-7-enoyl, n-C14:1) <=> Cardiolipin (tetratetradec-7-enoyl, n-C14:1) + Glycerol  (periplasm)
   Genes: k141_645_370

94. Cardiolipin hydrolase (periplasm, n-C14:1) (CLPNH141pp)
   Cardiolipin (tetratetradec-7-enoyl, n-C14:1) + H2O => H+ + 1,2-ditetradec-7-enoyl-sn-glycerol 3-phosphate + Phosphatidylglycerol (ditetradec-7-enoyl, n-C14:1)  (periplasm)

95. Phospholipase A1 (phosphatidate, n-C14:1) (periplasm) (PLIPA1A141pp), EC 3.1.1.32
   H2O + 1,2-ditetradec-7-enoyl-sn-glycerol 3-phosphate => 2-tetradec-7-enoyl-sn-glycerol 3-phosphate + Tetradecenoate (n-C14:1)  (periplasm)
   Genes: k141_274_103

96. Phospholipase A2 (phosphatidate, n-C14:1) (periplasm) (PLIPA2A141pp), EC 3.1.1.4
   H2O + 1,2-ditetradec-7-enoyl-sn-glycerol 3-phosphate => 1-tetradec-7-enoyl-sn-glycerol 3-phosphate + H+ + Tetradecenoate (n-C14:1)  (periplasm)
   Genes: k141_274_103

97. Lysophospholipase L1 (2-acylglycerophosphotidate, n-C14:1) (periplasm) (LPLIPAL1A141pp), EC 3.1.1.5
   1-tetradec-7-enoyl-sn-glycerol 3-phosphate + H2O => Glycerol 3-phosphate + H+ + Tetradecenoate (n-C14:1)  (periplasm)
   Genes: k141_613_120

98. Phospholipase A1 (phosphatidylglycerol, n-C14:1) (periplasm) (PLIPA1G141pp)
   H2O + Phosphatidylglycerol (ditetradec-7-enoyl, n-C14:1) => 2-Acyl-sn-glycero-3-phosphoglycerol (n-C14:1) + H+ + Tetradecenoate (n-C14:1)  (periplasm)
   Genes: k141_274_103

99. Phospholipase A2 (phosphatidylglycerol, n-C14:1) (periplasm) (PLIPA2G141pp)
   H2O + Phosphatidylglycerol (ditetradec-7-enoyl, n-C14:1) => 1-Acyl-sn-glycero-3-phosphoglycerol (n-C14:1) + H+ + Tetradecenoate (n-C14:1)  (periplasm)
   Genes: k141_274_103

100. Lysophospholipase L1 (2-acylglycerophosphoglycerol, n-C14:1) (periplasm) (LPLIPAL1G141pp)
   1-Acyl-sn-glycero-3-phosphoglycerol (n-C14:1) + H2O => Glycerophosphoglycerol + H+ + Tetradecenoate (n-C14:1)  (periplasm)
   Genes: k141_613_120

101. Cardiolipin synthase (periplasmic, n-C16:0) (CLPNS160pp)
   2 Phosphatidylglycerol (dihexadecanoyl, n-C16:0) <=> Cardiolipin (tetrahexadecanoyl, n-C16:0) + Glycerol  (periplasm)
   Genes: k141_645_370

102. Cardiolipin hydrolase (periplasm, n-C16:0) (CLPNH160pp)
   Cardiolipin (tetrahexadecanoyl, n-C16:0) + H2O => H+ + 1,2-dihexadecanoyl-sn-glycerol 3-phosphate + Phosphatidylglycerol (dihexadecanoyl, n-C16:0)  (periplasm)

103. Phosphatidate phosphatase (periplasmic, n-C16:0) (PAPA160pp), EC 3.1.3.4
   H2O + 1,2-dihexadecanoyl-sn-glycerol 3-phosphate => 1,2-Diacyl-sn-glycerol (dihexadecanoyl, n-C16:0) + Phosphate  (periplasm)
   Genes: k141_645_404

104. Phospholipase A1 (phosphatidylglycerol, n-C16:0) (periplasm) (PLIPA1G160pp)
   H2O + Phosphatidylglycerol (dihexadecanoyl, n-C16:0) => 2-Acyl-sn-glycero-3-phosphoglycerol (n-C16:0) + H+ + Hexadecanoate (n-C16:0)  (periplasm)
   Genes: k141_274_103

105. Cardiolipin synthase (periplasmic, n-C16:1) (CLPNS161pp)
   2 Phosphatidylglycerol (dihexadec-9-enoyl, n-C16:1) <=> Cardiolipin (tetrahexadec-9-enoyl, n-C16:1) + Glycerol  (periplasm)
   Genes: k141_645_370

106. Cardiolipin hydrolase (periplasm, n-C16:1) (CLPNH161pp)
   Cardiolipin (tetrahexadec-9-enoyl, n-C16:1) + H2O => H+ + 1,2-dihexadec-9-enoyl-sn-glycerol 3-phosphate + Phosphatidylglycerol (dihexadec-9-enoyl, n-C16:1)  (periplasm)

107. Phospholipase A1 (phosphatidate, n-C16:1) (periplasm) (PLIPA1A161pp)
   H2O + 1,2-dihexadec-9-enoyl-sn-glycerol 3-phosphate => 2-hexadec-9-enoyl-sn-glycerol 3-phosphate + Hexadecenoate (n-C16:1)  (periplasm)
   Genes: k141_274_103

108. Phospholipase A2 (phosphatidate, n-C16:1) (periplasm) (PLIPA2A161pp)
   H2O + 1,2-dihexadec-9-enoyl-sn-glycerol 3-phosphate => 1-hexadec-9-enoyl-sn-glycerol 3-phosphate + H+ + Hexadecenoate (n-C16:1)  (periplasm)
   Genes: k141_274_103

109. Lysophospholipase L1 (2-acylglycerophosphotidate, n-C16:1) (periplasm) (LPLIPAL1A161pp)
   1-hexadec-9-enoyl-sn-glycerol 3-phosphate + H2O => Glycerol 3-phosphate + H+ + Hexadecenoate (n-C16:1)  (periplasm)
   Genes: k141_613_120

110. Phospholipase A1 (phosphatidylglycerol, n-C16:1) (periplasm) (PLIPA1G161pp)
   H2O + Phosphatidylglycerol (dihexadec-9-enoyl, n-C16:1) => 2-Acyl-sn-glycero-3-phosphoglycerol (n-C16:1) + H+ + Hexadecenoate (n-C16:1)  (periplasm)
   Genes: k141_274_103

111. Phospholipase A2 (phosphatidylglycerol, n-C16:1) (periplasm) (PLIPA2G161pp)
   H2O + Phosphatidylglycerol (dihexadec-9-enoyl, n-C16:1) => 1-Acyl-sn-glycero-3-phosphoglycerol (n-C16:1) + H+ + Hexadecenoate (n-C16:1)  (periplasm)
   Genes: k141_274_103

112. Lysophospholipase L1 (2-acylglycerophosphoglycerol, n-C16:1) (periplasm) (LPLIPAL1G161pp)
   1-Acyl-sn-glycero-3-phosphoglycerol (n-C16:1) + H2O => Glycerophosphoglycerol + H+ + Hexadecenoate (n-C16:1)  (periplasm)
   Genes: k141_613_120

113. Cardiolipin synthase (periplasmic, n-C18:0) (CLPNS180pp)
   2 Phosphatidylglycerol (dioctadecanoyl, n-C18:0) <=> Cardiolipin (tetraoctadecanoyl, n-C18:0) + Glycerol  (periplasm)
   Genes: k141_645_370

114. Cardiolipin hydrolase (periplasm, n-C18:0) (CLPNH180pp)
   Cardiolipin (tetraoctadecanoyl, n-C18:0) + H2O => H+ + 1,2-dioctadecanoyl-sn-glycerol 3-phosphate + Phosphatidylglycerol (dioctadecanoyl, n-C18:0)  (periplasm)

115. Phosphatidate phosphatase (periplasmic, n-C18:0) (PAPA180pp)
   H2O + 1,2-dioctadecanoyl-sn-glycerol 3-phosphate => 1,2-Diacyl-sn-glycerol (dioctadecanoyl, n-C18:0) + Phosphate  (periplasm)
   Genes: k141_645_404

116. Phospholipase A1 (phosphatidylglycerol, n-C18:0) (periplasm) (PLIPA1G180pp)
   H2O + Phosphatidylglycerol (dioctadecanoyl, n-C18:0) => 2-Acyl-sn-glycero-3-phosphoglycerol (n-C18:0) + H+ + Octadecanoate (n-C18:0)  (periplasm)
   Genes: k141_274_103

117. Cardiolipin synthase (periplasmic, n-C18:1) (CLPNS181pp)
   2 Phosphatidylglycerol (dioctadec-11-enoyl, n-C18:1) <=> Cardiolipin (tetraoctadec-11-enoyl, n-C18:1) + Glycerol  (periplasm)
   Genes: k141_645_370

118. Cardiolipin hydrolase (periplasm, n-C18:1) (CLPNH181pp)
   Cardiolipin (tetraoctadec-11-enoyl, n-C18:1) + H2O => H+ + 1,2-dioctadec-11-enoyl-sn-glycerol 3-phosphate + Phosphatidylglycerol (dioctadec-11-enoyl, n-C18:1)  (periplasm)

119. Phosphatidate phosphatase (periplasmic, n-C18:1) (PAPA181pp)
   H2O + 1,2-dioctadec-11-enoyl-sn-glycerol 3-phosphate => 1,2-Diacyl-sn-glycerol (dioctadec-11-enoyl, n-C18:1) + Phosphate  (periplasm)
   Genes: k141_645_404

120. Phospholipase A1 (phosphatidylglycerol, n-C18:1) (periplasm) (PLIPA1G181pp)
   H2O + Phosphatidylglycerol (dioctadec-11-enoyl, n-C18:1) => 2-Acyl-sn-glycero-3-phosphoglycerol (n-C18:1) + H+ + Octadecenoate (n-C18:1)  (periplasm)
   Genes: k141_274_103

121. Phosphatidylglycerol phosphate phosphatase (periplasm, n-C14:0) (PGPP140pp)
   H2O + Phosphatidylglycerophosphate (ditetradecanoyl, n-C14:0) => Phosphatidylglycerol (ditetradecanoyl, n-C14:0) + Phosphate  (periplasm)
   Genes: k141_645_404

122. Phosphatidylglycerol phosphate phosphatase (periplasm, n-C14:1) (PGPP141pp)
   H2O + Phosphatidylglycerophosphate (ditetradec-7-enoyl, n-C14:1) => Phosphatidylglycerol (ditetradec-7-enoyl, n-C14:1) + Phosphate  (periplasm)
   Genes: k141_645_404

123. Phosphatidylglycerol phosphate phosphatase (periplasm, n-C16:0) (PGPP160pp), EC 3.1.3.27
   H2O + Phosphatidylglycerophosphate (dihexadecanoyl, n-C16:0) => Phosphatidylglycerol (dihexadecanoyl, n-C16:0) + Phosphate  (periplasm)
   Genes: k141_645_404

124. Phosphatidylglycerol phosphate phosphatase (periplasm, n-C16:1) (PGPP161pp), EC 3.1.3.27
   H2O + Phosphatidylglycerophosphate (dihexadec-9-enoyl, n-C16:1) => Phosphatidylglycerol (dihexadec-9-enoyl, n-C16:1) + Phosphate  (periplasm)
   Genes: k141_645_404

125. Phosphatidylglycerol phosphate phosphatase (periplasm, n-C18:0) (PGPP180pp), EC 3.1.3.27
   H2O + Phosphatidylglycerophosphate (dioctadecanoyl, n-C18:0) => Phosphatidylglycerol (dioctadecanoyl, n-C18:0) + Phosphate  (periplasm)
   Genes: k141_645_404

126. Phosphatidylglycerol phosphate phosphatase (periplasm, n-C18:1) (PGPP181pp), EC 3.1.3.27
   H2O + Phosphatidylglycerophosphate (dioctadec-11-enoyl, n-C18:1) => Phosphatidylglycerol (dioctadec-11-enoyl, n-C18:1) + Phosphate  (periplasm)
   Genes: k141_645_404

127. Phospholipase A1 (phosphatidylethanolamine, n-C12:0) (periplasm) (PLIPA1E120pp)
   H2O + Phosphatidylethanolamine (didodecanoyl, n-C12:0) => 2-Acyl-sn-glycero-3-phosphoethanolamine (n-C12:0) + Dodecanoate (n-C12:0) + H+  (periplasm)
   Genes: k141_274_103

128. Phospholipase A1 (phosphatidylethanolamine, n-C14:0) (periplasm) (PLIPA1E140pp)
   H2O + Phosphatidylethanolamine (ditetradecanoyl, n-C14:0) => 2-Acyl-sn-glycero-3-phosphoethanolamine (n-C14:0) + H+ + Tetradecanoate (n-C14:0)  (periplasm)
   Genes: k141_274_103

129. Phospholipase A1 (phosphatidylethanolamine, n-C14:1) (periplasm) (PLIPA1E141pp)
   H2O + Phosphatidylethanolamine (ditetradec-7-enoyl, n-C14:1) => 2-Acyl-sn-glycero-3-phosphoethanolamine (n-C14:1) + H+ + Tetradecenoate (n-C14:1)  (periplasm)
   Genes: k141_274_103

130. Phospholipase A1 (phosphatidylethanolamine, n-C16:0) (periplasm) (PLIPA1E160pp), EC 3.1.1.32
   H2O + Phosphatidylethanolamine (dihexadecanoyl, n-C16:0) => 2-Acyl-sn-glycero-3-phosphoethanolamine (n-C16:0) + H+ + Hexadecanoate (n-C16:0)  (periplasm)
   Genes: k141_274_103

131. Phospholipase A1 (phosphatidylethanolamine, n-C16:1) (periplasm) (PLIPA1E161pp)
   H2O + Phosphatidylethanolamine (dihexadec-9enoyl, n-C16:1) => 2-Acyl-sn-glycero-3-phosphoethanolamine (n-C16:1) + H+ + Hexadecenoate (n-C16:1)  (periplasm)
   Genes: k141_274_103

132. Phospholipase A1 (phosphatidylethanolamine, n-C18:0) (periplasm) (PLIPA1E180pp), EC 3.1.1.32
   H2O + Phosphatidylethanolamine (dioctadecanoyl, n-C18:0) => 2-Acyl-sn-glycero-3-phosphoethanolamine (n-C18:0) + H+ + Octadecanoate (n-C18:0)  (periplasm)
   Genes: k141_274_103

133. Phospholipase A1 (phosphatidylethanolamine, n-C18:1) (periplasm) (PLIPA1E181pp)
   H2O + Phosphatidylethanolamine (dioctadec-11-enoyl, n-C18:1) => 2-Acyl-sn-glycero-3-phosphoethanolamine (n-C18:1) + H+ + Octadecenoate (n-C18:1)  (periplasm)
   Genes: k141_274_103

134. Phospholipase A2 (phosphatidylethanolamine, n-C12:0) (periplasm) (PLIPA2E120pp)
   H2O + Phosphatidylethanolamine (didodecanoyl, n-C12:0) => 1-Acyl-sn-glycero-3-phosphoethanolamine (n-C12:0) + Dodecanoate (n-C12:0) + H+  (periplasm)
   Genes: k141_274_103

135. Lysophospholipase L1 (2-acylglycerophosphoethanolamine, n-C12:0) (periplasm) (LPLIPAL1E120pp)
   1-Acyl-sn-glycero-3-phosphoethanolamine (n-C12:0) + H2O => Dodecanoate (n-C12:0) + Sn-Glycero-3-phosphoethanolamine + H+  (periplasm)
   Genes: k141_613_120

136. Glycerophosphodiester phosphodiesterase (Glycerophosphoethanolamine) (GPDDA2pp), EC 3.1.4.2, 3.1.4.46
   Sn-Glycero-3-phosphoethanolamine + H2O => Ethanolamine + Glycerol 3-phosphate + H+  (periplasm)
   Genes: k141_1099_33

137. Phospholipase A2 (phosphatidylethanolamine, n-C14:1) (periplasm) (PLIPA2E141pp)
   H2O + Phosphatidylethanolamine (ditetradec-7-enoyl, n-C14:1) => 1-Acyl-sn-glycero-3-phosphoethanolamine (n-C14:1) + H+ + Tetradecenoate (n-C14:1)  (periplasm)
   Genes: k141_274_103

138. Lysophospholipase L1 (2-acylglycerophosphoethanolamine, n-C14:1) (periplasm) (LPLIPAL1E141pp)
   1-Acyl-sn-glycero-3-phosphoethanolamine (n-C14:1) + H2O => Sn-Glycero-3-phosphoethanolamine + H+ + Tetradecenoate (n-C14:1)  (periplasm)
   Genes: k141_613_120

139. Phospholipase A2 (phosphatidylethanolamine, n-C16:1) (periplasm) (PLIPA2E161pp)
   H2O + Phosphatidylethanolamine (dihexadec-9enoyl, n-C16:1) => 1-Acyl-sn-glycero-3-phosphoethanolamine (n-C16:1) + H+ + Hexadecenoate (n-C16:1)  (periplasm)
   Genes: k141_274_103

140. Lysophospholipase L1 (2-acylglycerophosphoethanolamine, n-C16:1) (periplasm) (LPLIPAL1E161pp)
   1-Acyl-sn-glycero-3-phosphoethanolamine (n-C16:1) + H2O => Sn-Glycero-3-phosphoethanolamine + H+ + Hexadecenoate (n-C16:1)  (periplasm)
   Genes: k141_613_120

141. Diacylglycerol kinase (n-C14:0) (DAGK140)
   1,2-Diacyl-sn-glycerol (ditetradecanoyl, n-C14:0) + ATP => ADP + H+ + 1,2-ditetradecanoyl-sn-glycerol 3-phosphate  (cytosol)
   Genes: k141_2_176

142. CDP-diacylglycerol synthetase (n-C14:0) (DASYN140), EC 2.7.7.41
   CTP + H+ + 1,2-ditetradecanoyl-sn-glycerol 3-phosphate => CDP-1,2-ditetradecanoylglycerol + Diphosphate  (cytosol)
   Genes: k141_47_150 or k141_613_145

143. Phosphatidate phosphatase (n-C14:0) (PAPA140)
   H2O + 1,2-ditetradecanoyl-sn-glycerol 3-phosphate => 1,2-Diacyl-sn-glycerol (ditetradecanoyl, n-C14:0) + Phosphate  (cytosol)
   Genes: k141_645_404

144. Diacylglycerol kinase (n-C16:0) (DAGK160), EC 2.7.1.107
   1,2-Diacyl-sn-glycerol (dihexadecanoyl, n-C16:0) + ATP => ADP + H+ + 1,2-dihexadecanoyl-sn-glycerol 3-phosphate  (cytosol)
   Genes: k141_2_176 or k141_645_135

145. CDP-diacylglycerol synthetase (n-C16:0) (DASYN160), EC 2.7.7.41
   CTP + H+ + 1,2-dihexadecanoyl-sn-glycerol 3-phosphate => CDP-1,2-dihexadecanoylglycerol + Diphosphate  (cytosol)
   Genes: k141_47_150 or k141_613_145

146. Phosphatidate phosphatase (n-C16:0) (PAPA160), EC 3.1.3.4
   H2O + 1,2-dihexadecanoyl-sn-glycerol 3-phosphate => 1,2-Diacyl-sn-glycerol (dihexadecanoyl, n-C16:0) + Phosphate  (cytosol)
   Genes: k141_645_404

147. Diacylglycerol kinase (n-C18:0) (DAGK180)
   1,2-Diacyl-sn-glycerol (dioctadecanoyl, n-C18:0) + ATP => ADP + H+ + 1,2-dioctadecanoyl-sn-glycerol 3-phosphate  (cytosol)
   Genes: k141_2_176

148. CDP-diacylglycerol synthetase (n-C18:0) (DASYN180), EC 2.7.7.41
   CTP + H+ + 1,2-dioctadecanoyl-sn-glycerol 3-phosphate => CDP-1,2-dioctadecanoylglycerol + Diphosphate  (cytosol)
   Genes: k141_47_150 or k141_613_145

149. Phosphatidate phosphatase (n-C18:0) (PAPA180)
   H2O + 1,2-dioctadecanoyl-sn-glycerol 3-phosphate => 1,2-Diacyl-sn-glycerol (dioctadecanoyl, n-C18:0) + Phosphate  (cytosol)
   Genes: k141_645_404

150. Diacylglycerol kinase (n-C18:1) (DAGK181)
   1,2-Diacyl-sn-glycerol (dioctadec-11-enoyl, n-C18:1) + ATP => ADP + H+ + 1,2-dioctadec-11-enoyl-sn-glycerol 3-phosphate  (cytosol)
   Genes: k141_2_176

151. CDP-diacylglycerol synthetase (n-C18:1) (DASYN181), EC 2.7.7.41
   CTP + H+ + 1,2-dioctadec-11-enoyl-sn-glycerol 3-phosphate => CDP-1,2-dioctadec-11-enoylglycerol + Diphosphate  (cytosol)
   Genes: k141_47_150 or k141_613_145

152. Phosphatidate phosphatase (n-C18:1) (PAPA181)
   H2O + 1,2-dioctadec-11-enoyl-sn-glycerol 3-phosphate => 1,2-Diacyl-sn-glycerol (dioctadec-11-enoyl, n-C18:1) + Phosphate  (cytosol)
   Genes: k141_645_404